Lactobacillus coleohominis 101-4-CHN (Tjmoutinho/Lactobacillus): Streptomycin biosynthesis
Organism: Limosilactobacillus coleohominis
3 reactions and 5 genes.
The model file names no subsystems; reactions are grouped by the subsystem or pathway that their identifiers have in BiGG, VMH, KEGG or MetaCyc, so a group may be only a fragment of its pathway.

reaction | equation | compartment | EC | gene rule | PMID
1D-myo-Inositol 3-phosphate phosphohydrolase | H2O + Inositol 3-phosphate → Phosphate + L-Inositol | cytosol | 3.1.3.25 | 575594_._3_._peg_._44 | -
ATP:streptomycin 6-phosphotransferase | ATP + Streptomycin ⇌ ADP + Streptomycin 6-phosphate | cytosol | 2.7.1.72 | 575594_._3_._peg_._599 or 575594_._3_._peg_._600 or 575594_._3_._peg_._807 | -
ATP:D-glucose 6-phosphotransferase | ATP + D-Glucose ⇌ ADP + H+ + D-glucose-6-phosphate | cytosol | 2.7.1.1, 2.7.1.2 | 575594_._3_._peg_._537 | -

Genes: 575594_._3_._peg_._44, 575594_._3_._peg_._599, 575594_._3_._peg_._600, 575594_._3_._peg_._807, 575594_._3_._peg_._537